One subsystem of AGORA2 Staphylococcus aureus M1321, a genome-scale metabolic model of Staphylococcus aureus M1321, version 2.01: 24 reactions and 25 genes.

- 5-Deoxyadenosine + H2O => 5-deoxyribose + Adenine in the cytosol. 5-deoxyadenosine nuclosidase, no gene assigned.
- N(2)-acetyl-L-ornithine + 2-Oxoglutarate <=> 2-acetamido-5-oxopentanoate + L-glutamate in the cytosol. acetylornithine transaminase (EC 2.6.1.11), encoded by 1158487.3.133_7.peg.
- N(2)-acetyl-L-ornithine + L-glutamate <=> N-acetyl-L-glutamate(2-) + Ornithine in the cytosol. ornithine transacetylase (EC 2.3.1.35), encoded by 1158487.3.2042_17.peg.
- N-acetyl-L-glutamate(2-) + ATP => N-acetyl-L-gamma-glutamyl phosphate(3-) + ADP in the cytosol. acetylglutamate kinase (EC 2.7.2.8), encoded by 1158487.3.132_19_1.peg.
- 2-Oxoglutarate + Ornithine => L-Glutamate 5-semialdehyde + L-glutamate in the cytosol. ornithine transaminase (EC 2.6.1.13), encoded by U7S_RS08475.
- S-Adenosyl-L-methionine + H+ => S-Adenosylmethioninamine + CO2 in the cytosol. Adenosylmethionine Decarboxylase (EC 4.1.1.50), no gene assigned.
- Allophanate + H2O + 3 H+ => 2 CO2 + 2 Ammonium in the cytosol. allophanate hydrolase (EC 3.5.1.54), encoded by (U7S_RS15970 or U7S_RS11015) and (U7S_RS11010 or U7S_RS15975).
- 4-Guanidinobutanamide + H2O => 4-Guanidinobutanoate + Ammonium in the cytosol. amidase (EC 3.5.1.4), encoded by U7S_RS18085.
- H2O + 2-Phenylacetamide => Ammonium + phenylacetate in the cytosol. amidase (EC 3.5.1.4), encoded by U7S_RS18085.
- Acetamide + H2O => Acetate + Ammonium in the cytosol. amidase (EC 3.5.1.4), encoded by U7S_RS18085.
- Acrylamide + H2O => acrylate + Ammonium in the cytosol. amidase (EC 3.5.1.4), encoded by U7S_RS18085.
- L-arginine + H2O => L-citrulline + Ammonium in the cytosol. Arginine deiminase (EC 3.5.3.6), encoded by U7S_RS07190.
- L-arginine + H+ => agmatinium(2+) + CO2 in the cytosol. arginine decarboxylase (EC 4.1.1.19), encoded by U7S_RS09790.
- agmatinium(2+) + H2O => Putrescine + Urea in the cytosol. agmatinase (EC 3.5.3.11), no gene assigned.
- H2O + 2 H+ + Urea => CO2 + 2 Ammonium in the cytosol. urease (EC 3.5.1.5), encoded by (U7S_RS05480 and U7S_RS05485 and U7S_RS05490) or (U7S_RS05495 and U7S_RS05505 and U7S_RS05500 and U7S_RS05510).
- ATP + CO2 + Ammonium <=> ADP + Carbamoyl phosphate + 2 H+ in the cytosol. Carbamate kinase (EC 2.7.2.2), encoded by U7S_RS13480 or U7S_RS07175.
- 2-Oxoglutarate + erythro-4-hydroxy-L-glutamate(1-) => 4-hydroxy-2-oxoglutarate(2-) + L-glutamate in the cytosol. L-Erythro-4-Hydroxyglutamate:2-Oxoglutarate Aminotransferase (EC 2.6.1.1), encoded by U7S_RS17745.
- 5-Methylthioadenosine + H2O => 5-Methylthio-D-ribose + Adenine in the cytosol. methylthioadenosine nucleosidase (EC 3.2.2.16), encoded by U7S_RS15925 and U7S_RS15925.
- L-arginine + H+ + NADPH + O2 => H2O + NADP+ + N-(omega)-Hydroxyarginine in the cytosol. Nitric Oxide Synthase (Intermediate Forming) (EC 1.14.13.39), encoded by U7S_RS17640.
- NADPH + 2 N-(omega)-Hydroxyarginine + 2 O2 => 2 L-citrulline + 2 H2O + H+ + NADP+ + 2 Nitric oxide in the cytosol. N-(omega)-Hydroxyarginine,NADPH:oxygen oxidoreductase (nitric-oxide-forming) (EC 1.14.13.165), encoded by U7S_RS17640.
- NADP+ + L-proline <=> 1-Pyrroline-5-carboxylate + 2 H+ + NADPH in the cytosol. L-ProlineNADP+ 5-oxidoreductase (EC 1.5.1.2), encoded by U7S_RS15460.
- NAD+ + L-proline => 1-Pyrroline-5-carboxylate + 2 H+ + NADH in the cytosol. L-ProlineNAD+ 5-Oxidoreductase (EC 1.5.1.2, 1.5.99.8), encoded by U7S_RS15460.
- FAD + L-proline => 1-Pyrroline-5-carboxylate + FADH2 + H+ in the cytosol. Proline Dehydrogenase (EC 1.5.-.-, 1.5.99.8), encoded by U7S_RS16745.
- trans-4-hydroxy-L-proline + FAD <=> L-1-Pyrroline-3-hydroxy-5-carboxylate + FADH2 + H+ in the cytosol. Proline dehydrogenase (trans-4-Hydroxy-L-proline) (EC 1.5.99.8), encoded by U7S_RS16745.

Genes: 1158487.3.132_19_1.peg, 1158487.3.133_7.peg, U7S_RS15970, U7S_RS11015, U7S_RS11010, U7S_RS15975, U7S_RS18085, U7S_RS07190, U7S_RS09790, U7S_RS13480, U7S_RS07175, U7S_RS17745, U7S_RS15925, U7S_RS17640, U7S_RS08475, 1158487.3.2042_17.peg, U7S_RS15460, U7S_RS16745, U7S_RS05480, U7S_RS05485, U7S_RS05490, U7S_RS05495, U7S_RS05505, U7S_RS05500, U7S_RS05510

Subsystem: Arginine and proline metabolism